1496.2357.PATRIC.KEGGprot.bhi (csbl/cdifficile_diet_interactions): Vitamin B6 metabolism
Organism: an organism or community that the file does not name
10 reactions and 5 genes.
The model file names no subsystems; reactions are grouped by the subsystem or pathway that their identifiers have in BiGG, VMH, KEGG or MetaCyc, so a group may be only a fragment of its pathway.
Identifiers like cdf:CD630_13530 are KEGG genes, often of other species, which seem to stand in for this genome's matching genes.

1. 2.7.1.35 (Plastidal), EC 2.7.1.-
   Pyridoxol + ATP <-> Pyridoxine phosphate + ADP + H+  (cytosol)
   Genes: cdf:CD630_13530

2. 1.4.3.5 (Plastidal)
   O2 + Pyridoxine phosphate -> Pyridoxal phosphate + H2O2  (cytosol)
   Genes: metz:METMT2_0748

3. Rxnbwi-11.D, EC 2.7.1.35
   Pyridoxal + ATP <-> Pyridoxal phosphate + ADP + H+  (cytosol)
   Genes: cdf:CD630_13530

4. 2.7.1.35 (Plastidal)
   PM + ATP <-> Pyridoxamine phosphate + ADP + H+  (cytosol)
   Genes: cdf:CD630_13530

5. 1.4.3.5 (Plastidal)
   H2O + O2 + Pyridoxamine phosphate -> NH3 + Pyridoxal phosphate + H2O2  (cytosol)
   Genes: metz:METMT2_0748

6. O-Phospho-4-hydroxy-L-threonine phospho-lyase (adding water), EC 4.2.3.1
   4-(Phosphonooxy)-threonine + H2O -> 4-Hydroxy-L-threonine + Phosphate  (cytosol)
   Genes: cdf:CD630_21180 or bcg:BCG9842_B3356

7. Pyridoxine:oxygen oxidoreductase (deaminating), EC 1.1.3.12, 1.4.3.5
   O2 + Pyridoxol -> H2O2 + Pyridoxal  (cytosol)
   Genes: metz:METMT2_0748

8. Pyridoxamine:oxygen oxidoreductase (deaminating), EC 1.4.3.5
   PM + H2O + O2 -> NH3 + H2O2 + Pyridoxal  (cytosol)
   Genes: metz:METMT2_0748

9. NAD-dependent threonine 4-phosphate dehydrogenase, EC 1.1.1.262
   NAD + 4-(Phosphonooxy)-threonine <-> 2-Amino-3-oxo-4-phosphonooxybutyrate + NADH + H+  (cytosol)
   Genes: rhj:HZY79_12550

10. rxn05116
   H+ + 2-Amino-3-oxo-4-phosphonooxybutyrate -> 3-Amino-2-oxopropyl phosphate + CO2  (cytosol)
   Genes: rhj:HZY79_12550